Pathway: Citrate cycle (TCA cycle) - Corynebacterium glutamicum R
KEGG pathway cgt00020
Organism: Corynebacterium glutamicum R (Prokaryotes > Bacteria > Actinomycetota > Corynebacterium)
Projected from a reference pathway through KEGG orthologs, so not all of it need apply to this organism.
Class: Metabolism > Carbohydrate metabolism

The citrate cycle (TCA cycle, Krebs cycle) is an important aerobic pathway for the final steps of the oxidation of carbohydrates and fatty acids. The cycle starts with acetyl-CoA, the activated form of acetate, derived from glycolysis and pyruvate oxidation for carbohydrates and from beta oxidation of fatty acids. The two-carbon acetyl group in acetyl-CoA is transferred to the four-carbon compound of oxaloacetate to form the six-carbon compound of citrate. In a series of reactions two carbons in citrate are oxidized to CO2 and the reaction pathway supplies NADH for use in the oxidative phosphorylation and other metabolic processes. The pathway also supplies important precursor metabolites including 2-oxoglutarate. At the end of the cycle the remaining four-carbon part is transformed back to oxaloacetate. According to the genome sequence data, many organisms seem to lack genes for the full cycle, but contain genes for specific segments.

## Citrate cycle (TCA cycle, Krebs cycle) (module M00009, complete in this genome)
1) Acetyl-CoA + Oxaloacetate <=> Citrate. Citrate + CoA <=> Acetyl-CoA + H2O + Oxaloacetate (R00351, EC 2.3.3.1). Catalysed by citrate synthase: cgR_0943.
2) Citrate <=> Isocitrate. Citrate <=> cis-Aconitate + H2O (R01325, EC 4.2.1.3). Catalysed by aconitate hydratase: cgR_1598. Then: Isocitrate <=> cis-Aconitate + H2O (R01900, EC 4.2.1.3). Catalysed by aconitate hydratase: cgR_1598. Alternatively: Citrate <=> Isocitrate (R01324, EC 4.2.1.3). Catalysed by aconitate hydratase: cgR_1598.
3) Isocitrate => 2-Oxoglutarate. Isocitrate + NADP+ <=> Oxalosuccinate + NADPH + H+ (R01899, EC 1.1.1.42). Catalysed by isocitrate dehydrogenase: cgR_0784. Then: Oxalosuccinate <=> 2-Oxoglutarate + CO2 (R00268, EC 1.1.1.42). Catalysed by isocitrate dehydrogenase: cgR_0784. Alternatively: Isocitrate + NADP+ <=> 2-Oxoglutarate + CO2 + NADPH + H+ (R00267, EC 1.1.1.42). Catalysed by isocitrate dehydrogenase: cgR_0784.
4) 2-Oxoglutarate + Enzyme N6-(lipoyl)lysine => [Dihydrolipoyllysine-residue succinyltransferase] S-succinyldihydrolipoyllysine. 2-Oxoglutarate + Thiamin diphosphate <=> 3-Carboxy-1-hydroxypropyl-ThPP + CO2 (R00621, EC 1.2.4.2). Catalysed by multifunctional 2-oxoglutarate metabolism enzyme: cgR_1213. Then: 3-Carboxy-1-hydroxypropyl-ThPP + Enzyme N6-(lipoyl)lysine <=> [Dihydrolipoyllysine-residue succinyltransferase] S-succinyldihydrolipoyllysine + Thiamin diphosphate (R03316, EC 1.2.4.2). Catalysed by multifunctional 2-oxoglutarate metabolism enzyme: cgR_1213. Alternatively: 2-Oxoglutarate + Enzyme N6-(lipoyl)lysine <=> [Dihydrolipoyllysine-residue succinyltransferase] S-succinyldihydrolipoyllysine + CO2 (R01700, EC 1.2.4.2). Catalysed by multifunctional 2-oxoglutarate metabolism enzyme: cgR_1213.
5) [Dihydrolipoyllysine-residue succinyltransferase] S-succinyldihydrolipoyllysine <=> Succinyl-CoA + Enzyme N6-(dihydrolipoyl)lysine. Succinyl-CoA + Enzyme N6-(dihydrolipoyl)lysine <=> CoA + [Dihydrolipoyllysine-residue succinyltransferase] S-succinyldihydrolipoyllysine (R02570, EC 2.3.1.61). Catalysed by multifunctional 2-oxoglutarate metabolism enzyme: cgR_1213.
6) Enzyme N6-(dihydrolipoyl)lysine <=> Enzyme N6-(lipoyl)lysine. Enzyme N6-(dihydrolipoyl)lysine + NAD+ <=> Enzyme N6-(lipoyl)lysine + NADH + H+ (R07618, EC 1.8.1.4). Catalysed by dihydrolipoyl dehydrogenase: cgR_0439.
7) Succinyl-CoA <=> Succinate. ATP + Succinate + CoA <=> ADP + Orthophosphate + Succinyl-CoA (R00405, EC 6.2.1.5). Catalysed by succinyl-CoA synthetase alpha subunit: cgR_2468; succinyl-CoA synthetase beta subunit: cgR_2469. Alternatively: Succinyl-CoA + Acetate <=> Acetyl-CoA + Succinate (R10343, EC 2.8.3.18). Catalysed by succinyl-CoA:acetate CoA-transferase: cgR_2472, cgR_0604.
8) Succinate <=> Fumarate. Quinone + Succinate <=> Hydroquinone + Fumarate (R02164, EC 1.3.5.1). Catalysed by succinate dehydrogenase flavoprotein subunit: cgR_0444; succinate dehydrogenase iron-sulfur subunit: cgR_0445; succinate dehydrogenase cytochrome b subunit: cgR_0443.
9) Fumarate <=> (S)-Malate. (S)-Malate <=> Fumarate + H2O (R01082, EC 4.2.1.2). Catalysed by fumarate hydratase, class II: cgR_1099.
10) (S)-Malate => Oxaloacetate. (S)-Malate + NAD+ <=> Oxaloacetate + NADH + H+ (R00342, EC 1.1.1.37). Catalysed by malate dehydrogenase: cgR_2262. Alternatively: (S)-Malate + Quinone <=> Oxaloacetate + Hydroquinone (R00361, EC 1.1.5.4). Catalysed by malate dehydrogenase (quinone): cgR_1830.

## Pyruvate oxidation, pyruvate => acetyl-CoA (module M00307, complete in this genome)
1) Pyruvate + Thiamin diphosphate => 2-(alpha-Hydroxyethyl)thiamine diphosphate. Pyruvate + Thiamin diphosphate <=> 2-(alpha-Hydroxyethyl)thiamine diphosphate + CO2 (R00014, EC 1.2.4.1). Catalysed by pyruvate dehydrogenase E1 component: cgR_2120.
2) 2-(alpha-Hydroxyethyl)thiamine diphosphate + Enzyme N6-(lipoyl)lysine <=> [Dihydrolipoyllysine-residue acetyltransferase] S-acetyldihydrolipoyllysine + Thiamin diphosphate (R03270, EC 1.2.4.1). Catalysed by pyruvate dehydrogenase E1 component: cgR_2120.
3) [Dihydrolipoyllysine-residue acetyltransferase] S-acetyldihydrolipoyllysine <=> Acetyl-CoA + Enzyme N6-(dihydrolipoyl)lysine. Acetyl-CoA + Enzyme N6-(dihydrolipoyl)lysine <=> CoA + [Dihydrolipoyllysine-residue acetyltransferase] S-acetyldihydrolipoyllysine (R02569, EC 2.3.1.12). Catalysed by pyruvate dehydrogenase E2 component (dihydrolipoyllysine-residue acetyltransferase): cgR_2087.
  Alternative to steps 1-3: Pyruvate => Acetyl-CoA. Pyruvate + CoA + NAD+ <=> Acetyl-CoA + CO2 + NADH + H+ (R00209, EC 1.2.1.104). Catalysed by pyruvate dehydrogenase E1 component: cgR_2120; dihydrolipoyl dehydrogenase: cgR_0439; pyruvate dehydrogenase E2 component (dihydrolipoyllysine-residue acetyltransferase): cgR_2087.
4) Enzyme N6-(dihydrolipoyl)lysine <=> Enzyme N6-(lipoyl)lysine. Reaction R07618 (cgR_0439), as in step 6 of module M00009.

## Further reactions
  Oxaloacetate => Phosphoenolpyruvate. GTP + Oxaloacetate <=> GDP + Phosphoenolpyruvate + CO2 (R00431, EC 4.1.1.32). Catalysed by phosphoenolpyruvate carboxykinase (GTP): cgR_2751.
  Oxaloacetate => Phosphoenolpyruvate. ITP + Oxaloacetate <=> IDP + Phosphoenolpyruvate + CO2 (R00726, EC 4.1.1.32). Catalysed by phosphoenolpyruvate carboxykinase (GTP): cgR_2751.
  Pyruvate => Oxaloacetate. ATP + Pyruvate + HCO3- <=> ADP + Orthophosphate + Oxaloacetate (R00344, EC 6.4.1.1). Catalysed by pyruvate carboxylase: cgR_0809.

## Modules complete in this genome
  Citrate cycle, first carbon oxidation, oxaloacetate => 2-oxoglutarate (M00010)
  Citrate cycle, second carbon oxidation, 2-oxoglutarate => oxaloacetate (M00011)
  Gluconeogenesis, oxaloacetate => fructose-6P (M00003)
  Citrate cycle (TCA cycle, Krebs cycle) (M00009)
  Pyruvate oxidation, pyruvate => acetyl-CoA (M00307)
  Methylcitrate cycle (M00982)
